Pyrimidine synthesis in Helicobacter pylori R038b
Subsystem of AGORA2 Helicobacter pylori R038b, a genome-scale metabolic model of Helicobacter pylori R038b, version 2.01. It holds 9 reactions and 11 genes.
Reactions are grouped by the subsystem they have in other AGORA2 strains.

reaction | equation | compartment | EC | gene rule | PMID
CBPS: Carbamoyl-Phosphate Synthase (Glutamine-Hydrolysing) | 2 ATP + L-glutamine + H2O + Bicarbonate => 2 ADP + Carbamoyl phosphate + L-glutamate + 2 H+ + phosphate | cytoplasm | 6.3.5.5 | 1145115.3.1052_1.peg or 1145115.3.1314_4.peg | -
ASPCT: aspartate carbamoyltransferase | L-aspartate + Carbamoyl phosphate => N-Carbamoyl-L-aspartate + H+ + phosphate | cytoplasm | 2.1.3.2 | 1145115.3.440_5.peg | -
DHORTS: Dihydroorotase | (S)-dihydroorotate + H2O <=> N-Carbamoyl-L-aspartate + H+ | cytoplasm | 3.5.2.3 | 1145115.3.710_6.peg | -
CTPS2: CTP Synthase (Glutamine) | ATP + L-glutamine + H2O + UTP => ADP + CTP + L-glutamate + 2 H+ + phosphate | cytoplasm | 6.3.4.2 | 1145115.3.421_19.peg | -
DHORD2: dihydoorotic acid dehydrogenase (quinone8) | (S)-dihydroorotate + Ubiquinone-8 => Orotate + Ubiquinol-8 | cytoplasm | 1.3.5.2 | 1145115.3.516_7.peg | -
OROTPT: Orotidine-5-phosphate pyrophosphate phosphoribosyltransferase | Orotate + 5-Phospho-alpha-D-ribose 1-diphosphate => Orotidine 5-phosphate + Diphosphate | cytoplasm | 2.4.2.10 | 1145115.3.1335_13.peg | -
OMPDC: Orotidine-5-Phosphate Decarboxylase | H+ + Orotidine 5-phosphate => CO2 + UMP | cytoplasm | 4.1.1.23 | 1145115.3.78_14.peg | -
DHORD5: dihydroorotic acid (menaquinone-8) | (S)-dihydroorotate + Menaquinone 8 => Menaquinol 8 + Orotate | cytoplasm | 1.3.5.2 | 1145115.3.516_7.peg | -
YUMPS: yUMP synthetase | alpha-D-Ribose 5-phosphate + uracil <=> H2O + Pseudouridine 5-phosphate | cytoplasm | 4.2.1.70 | (OUM_RS05320 and unknown genes and OUM_RS06795 and OUM_RS09845 and unknown genes | -

Genes: 1145115.3.440_5.peg, 1145115.3.1052_1.peg, 1145115.3.1314_4.peg, 1145115.3.421_19.peg, 1145115.3.516_7.peg, 1145115.3.710_6.peg, 1145115.3.78_14.peg, 1145115.3.1335_13.peg, OUM_RS05320, OUM_RS06795, OUM_RS09845